Lipopolysaccharide biosynthesis in an organism or community that the file does not name
Subsystem of bin13_IDBA_re-assembly_contigs.fa_assembly.RAST.mdl (vicru93/Community-scale-metabolic-modelling-in-AD), a genome-scale metabolic model of an organism or community that the file does not name. It holds 12 reactions and 26 genes.
The model file names no subsystems; reactions are grouped by the subsystem or pathway that their identifiers have in BiGG, VMH, KEGG or MetaCyc, so a group may be only a fragment of its pathway.

1. phosphoenolpyruvate:D-arabinose-5-phosphate C-(1-carboxyvinyl)transferase (phosphate-hydrolysing, 2-carboxy-2-oxoethyl-forming) (rxn02331_c0), EC 4.1.2.16, 2.5.1.55
   H2O + Phosphoenolpyruvate + D-Arabinose5-phosphate => Phosphate + 3-Deoxy-D-manno-octulosonate8-phosphate  (cytosol)
   Genes: bin13_IDBA_re-assembly_contigs.fa_assembly.RAST.CDS.1618_mRNA and bin13_IDBA_re-assembly_contigs.fa_assembly.RAST.CDS.1618

2. 3-Deoxy-D-manno-octulosonate-8-phosphate 8-phosphohydrolase (rxn02404_c0), EC 3.1.3.45
   H2O + 3-Deoxy-D-manno-octulosonate8-phosphate => Phosphate + KDO  (cytosol)
   Genes: bin13_IDBA_re-assembly_contigs.fa_assembly.RAST.CDS.1139 and bin13_IDBA_re-assembly_contigs.fa_assembly.RAST.CDS.1121_mRNA and bin13_IDBA_re-assembly_contigs.fa_assembly.RAST.CDS.1121

3. CTP:3-deoxy-D-manno-octulosonate cytidylyltransferase (rxn02405_c0), EC 2.7.7.38
   CTP + KDO => PPi + H+ + CMP-KDO  (cytosol)
   Genes: bin13_IDBA_re-assembly_contigs.fa_assembly.RAST.CDS.1510_mRNA and bin13_IDBA_re-assembly_contigs.fa_assembly.RAST.CDS.1510

4. CMP-3-deoxy-D-manno-oct-2-ulosonate:(KDO)-lipid IVA 3-deoxy-D-manno-oct-2-ulosonate transferase (rxn03439_c0), EC 2.4.99.13
   CMP-KDO + KDO-lipid IV(A) <=> CMP + H+ + kdo2-lipid iva  (cytosol)
   Genes: bin13_IDBA_re-assembly_contigs.fa_assembly.RAST.CDS.278

5. Endotoxin Synthesis (lauroyl transferase) (rxn06865_c0), EC 2.3.1.-, 2.3.1.241
   kdo2-lipid iva + Dodecanoyl-ACP => Lauroyl-KDO2-lipid IV(A) + ACP  (cytosol)
   Genes: bin13_IDBA_re-assembly_contigs.fa_assembly.RAST.CDS.414_mRNA and bin13_IDBA_re-assembly_contigs.fa_assembly.RAST.CDS.414

6. CMP-3-deoxy-D-manno-oct-2-ulosonate:lipid IVA 3-deoxy-D-manno-oct-2-ulosonate transferase (rxn03182_c0), EC 2.4.99.12
   CMP-KDO + Lipid IV(A) <=> CMP + H+ + KDO-lipid IV(A)  (cytosol)
   Genes: bin13_IDBA_re-assembly_contigs.fa_assembly.RAST.CDS.278

7. (R)-3-Hydroxytetradecanoly-[acyl-carrier-protein]:UDP-N-acetyl-glucosamine 3-O-(3-hydroxytetradecanoyl)transferase (rxn06729_c0), EC 2.3.1.129
   UDP-N-acetylglucosamine + H+ + HMA => UDP-3-O-(beta-hydroxymyristoyl)-N-acetylglucosamine + ACP  (cytosol)
   Genes: bin13_IDBA_re-assembly_contigs.fa_assembly.RAST.CDS.1645 and bin13_IDBA_re-assembly_contigs.fa_assembly.RAST.CDS.1645_mRNA and bin13_IDBA_re-assembly_contigs.fa_assembly.RAST.CDS.1081_mRNA and bin13_IDBA_re-assembly_contigs.fa_assembly.RAST.CDS.1087_mRNA and bin13_IDBA_re-assembly_contigs.fa_assembly.RAST.CDS.335 and bin13_IDBA_re-assembly_contigs.fa_assembly.RAST.CDS.335_mRNA and bin13_IDBA_re-assembly_contigs.fa_assembly.RAST.CDS.1081 and bin13_IDBA_re-assembly_contigs.fa_assembly.RAST.CDS.1087

8. UDP-3-O-[(3R)-3-hydroxymyristoyl]-N-acetylglucosamine amidohydrolase (rxn03146_c0), EC 3.5.1.108
   H2O + UDP-3-O-(beta-hydroxymyristoyl)-N-acetylglucosamine <=> Acetate + UDP-3-O-(beta-hydroxymyristoyl)-D-glucosamine  (cytosol)
   Genes: bin13_IDBA_re-assembly_contigs.fa_assembly.RAST.CDS.1644

9. (3R)-3-hydroxymyristoyl-[acyl-carrier protein]:UDP-3-O-[(3R)-3-hydroxymyristoyl]-alpha-D-glucosamine N-acetyltransferase (rxn06723_c0), EC 2.3.1.191
   UDP-3-O-(beta-hydroxymyristoyl)-D-glucosamine + HMA => UDP-2,3-bis(3-hydroxytetradecanoyl)glucosamine + ACP  (cytosol)
   Genes: bin13_IDBA_re-assembly_contigs.fa_assembly.RAST.CDS.1643

10. UDP-2,3-bis(3-hydroxytetradecanoyl)glucosamine:2,3-bis-(3-hydroxytetradecanoyl)-alpha-D-glucosaminyl-1-phosphate 2,3-bis(3-hydroxytetradecanoyl)-glucosaminyltransferase (rxn03159_c0), EC 2.4.1.182
   UDP-2,3-bis(3-hydroxytetradecanoyl)glucosamine + Lipid X <=> UDP + Lipid A disaccharide  (cytosol)
   Genes: bin13_IDBA_re-assembly_contigs.fa_assembly.RAST.CDS.1143_mRNA and bin13_IDBA_re-assembly_contigs.fa_assembly.RAST.CDS.1143

11. ATP:2,3,2',3'-tetrakis(3-hydroxytetradecanoyl)-D-glucosaminyl-beta-D-1,6-glucosaminyl-alpha-phosphate 4-O'-phosphotransferase (rxn03181_c0), EC 2.7.1.130
   ATP + Lipid A disaccharide => ADP + H+ + Lipid IV(A)  (cytosol)
   Genes: bin13_IDBA_re-assembly_contigs.fa_assembly.RAST.CDS.141_mRNA and bin13_IDBA_re-assembly_contigs.fa_assembly.RAST.CDS.141

12. UDP-2,3-bis[(3R)-3-hydroxymyristoyl]-alpha-D-glucosamine 2,3-bis[(3R)-3-hydroxymyristoyl]-beta-D-glucosaminyl 1-phosphate phosphohydrolase (rxn03130_c0), EC 3.6.1.54
   H2O + UDP-2,3-bis(3-hydroxytetradecanoyl)glucosamine => 2 H+ + UMP + Lipid X  (cytosol)
   Genes: bin13_IDBA_re-assembly_contigs.fa_assembly.RAST.CDS.346 and bin13_IDBA_re-assembly_contigs.fa_assembly.RAST.CDS.346_mRNA